# Microbial metabolism in diverse environments - Yersinia pseudotuberculosis MD67 (part 1 of 2)
KEGG pathway ypu01120
Organism: Yersinia pseudotuberculosis MD67 (Prokaryotes > Bacteria > Enterobacteria > Yersinia)
Derived from the reference map by orthology, which does not show that the pathway is active here.
Class: Pathway map

[Pentose phosphate pathway (Pentose phosphate cycle) (module M00004, complete in this genome)]
1) beta-D-Glucose 6-phosphate <=> D-Glucono-1,5-lactone 6-phosphate. beta-D-Glucose 6-phosphate + NADP+ <=> D-Glucono-1,5-lactone 6-phosphate + NADPH + H+ (R02736, EC 1.1.1.363, 1.1.1.49). Catalysed by glucose-6-phosphate 1-dehydrogenase: zwf (BZ21_1328). Alternatively: beta-D-Glucose 6-phosphate + NAD+ <=> D-Glucono-1,5-lactone 6-phosphate + NADH + H+ (R10907, EC 1.1.1.363). Catalysed by glucose-6-phosphate 1-dehydrogenase: zwf.
2) D-Glucono-1,5-lactone 6-phosphate <=> 6-Phospho-D-gluconate. D-Glucono-1,5-lactone 6-phosphate + H2O <=> 6-Phospho-D-gluconate (R02035, EC 3.1.1.31). Catalysed by 6-phosphogluconolactonase: BZ21_442.
3) 6-Phospho-D-gluconate <=> D-Ribulose 5-phosphate. 6-Phospho-D-gluconate + NADP+ <=> D-Ribulose 5-phosphate + CO2 + NADPH + H+ (R01528, EC 1.1.1.44). Catalysed by 6-phosphogluconate dehydrogenase: gnd (BZ21_891). Alternatively: 6-Phospho-D-gluconate + NAD+ <=> D-Ribulose 5-phosphate + CO2 + NADH + H+ (R10221, EC 1.1.1.343). Catalysed by 6-phosphogluconate dehydrogenase: gnd.
4) D-Ribulose 5-phosphate <=> D-Xylulose 5-phosphate (R01529, EC 5.1.3.1). Catalysed by ribulose-phosphate 3-epimerase: rpe (BZ21_3079).
5) From the product of step 3: D-Ribulose 5-phosphate <=> D-Ribose 5-phosphate. D-Ribose 5-phosphate <=> D-Ribulose 5-phosphate (R01056, EC 5.3.1.6). Catalysed by ribose 5-phosphate isomerase A: rpiA (BZ21_2475); ribose 5-phosphate isomerase B: rpiB (BZ21_4161).
6) D-Ribose 5-phosphate + D-Xylulose 5-phosphate <=> Sedoheptulose 7-phosphate + D-Glyceraldehyde 3-phosphate. Sedoheptulose 7-phosphate + D-Glyceraldehyde 3-phosphate <=> D-Ribose 5-phosphate + D-Xylulose 5-phosphate (R01641, EC 2.2.1.1). Catalysed by transketolase: BZ21_19, BZ21_20, tkt (BZ21_2483).
7) Sedoheptulose 7-phosphate + D-Glyceraldehyde 3-phosphate <=> D-Erythrose 4-phosphate + D-Fructose 6-phosphate (R08575, EC 2.2.1.2). Catalysed by transaldolase: tal (BZ21_3989).
8) D-Erythrose 4-phosphate + D-Xylulose 5-phosphate <=> D-Fructose 6-phosphate + D-Glyceraldehyde 3-phosphate. D-Fructose 6-phosphate + D-Glyceraldehyde 3-phosphate <=> D-Erythrose 4-phosphate + D-Xylulose 5-phosphate (R01067, EC 2.2.1.1). Catalysed by transketolase: BZ21_19, BZ21_20, tkt.
9) D-Fructose 6-phosphate <=> alpha-D-Glucose 6-phosphate. alpha-D-Glucose 6-phosphate <=> D-Fructose 6-phosphate (R13199, EC 5.3.1.9). Catalysed by glucose-6-phosphate isomerase: pgi (BZ21_2971).
10) alpha-D-Glucose 6-phosphate <=> beta-D-Glucose 6-phosphate (R02739, EC 5.1.3.15, 5.3.1.9). Catalysed by glucose-6-phosphate 1-epimerase: BZ21_1362; glucose-6-phosphate isomerase: pgi.

[Homoprotocatechuate degradation, homoprotocatechuate => 2-oxohept-3-enedioate (module M00533, complete in this genome)]
1) 3,4-Dihydroxyphenylacetate <=> 2-Hydroxy-5-carboxymethylmuconate semialdehyde. 3,4-Dihydroxyphenylacetate + Oxygen <=> 2-Hydroxy-5-carboxymethylmuconate semialdehyde (R03303, EC 1.13.11.15). Catalysed by 3,4-dihydroxyphenylacetate 2,3-dioxygenase: hpaD (BZ21_990).
2) 2-Hydroxy-5-carboxymethylmuconate semialdehyde <=> 5-Carboxymethyl-2-hydroxymuconate. 2-Hydroxy-5-carboxymethylmuconate semialdehyde + NAD+ + H2O <=> 5-Carboxymethyl-2-hydroxymuconate + NADH + H+ (R04418, EC 1.2.1.60). Catalysed by 5-carboxymethyl-2-hydroxymuconic-semialdehyde dehydrogenase: hpaE (BZ21_989).
3) 5-Carboxymethyl-2-hydroxymuconate <=> 5-Carboxy-2-oxohept-3-enedioate (R04379, EC 5.3.3.10). Catalysed by 5-carboxymethyl-2-hydroxymuconate isomerase: hpcD (BZ21_991).
4) 5-Carboxy-2-oxohept-3-enedioate <=> 2-Hydroxyhepta-2,4-dienedioate. 5-Carboxy-2-oxohept-3-enedioate <=> 2-Hydroxyhepta-2,4-dienedioate + CO2 (R04380, EC 4.1.1.68). Catalysed by 5-oxopent-3-ene-1,2,5-tricarboxylate decarboxylase / 2-hydroxyhepta-2,4-diene-1,7-dioate isomerase: hpaG (BZ21_987), hpaG (BZ21_988).
5) 2-Hydroxyhepta-2,4-dienedioate <=> 2-Oxohept-3-enedioate. 2-Oxohept-3-enedioate <=> 2-Hydroxyhepta-2,4-dienedioate (R04134, EC 5.3.3.-). Catalysed by 5-oxopent-3-ene-1,2,5-tricarboxylate decarboxylase / 2-hydroxyhepta-2,4-diene-1,7-dioate isomerase: hpaG.

[Galacturonate degradation, bacteria, galacturonate => pyruvate + glyceraldehyde-3P (module M00631, complete in this genome)]
1) D-Galacturonate <=> D-Tagaturonate (R01983, EC 5.3.1.12). Catalysed by glucuronate isomerase: BZ21_2801.
2) D-Tagaturonate <=> D-Altronate. D-Altronate + NAD+ <=> D-Tagaturonate + NADH + H+ (R02555, EC 1.1.1.58). Catalysed by tagaturonate reductase: BZ21_2800.
3) D-Altronate <=> 2-Dehydro-3-deoxy-D-gluconate. D-Altronate <=> 2-Dehydro-3-deoxy-D-gluconate + H2O (R01540, EC 4.2.1.7). Catalysed by altronate hydrolase: BZ21_2799.
4) 2-Dehydro-3-deoxy-D-gluconate <=> 2-Dehydro-3-deoxy-6-phospho-D-gluconate. ATP + 2-Dehydro-3-deoxy-D-gluconate <=> ADP + 2-Dehydro-3-deoxy-6-phospho-D-gluconate (R01541, EC 2.7.1.45). Catalysed by 2-dehydro-3-deoxygluconokinase: BZ21_3183.
5) 2-Dehydro-3-deoxy-6-phospho-D-gluconate <=> Pyruvate + D-Glyceraldehyde 3-phosphate. 2-Dehydro-3-deoxy-6-phospho-D-gluconate <=> D-Glyceraldehyde 3-phosphate + Pyruvate (R05605, EC 4.1.2.14). Catalysed by 2-dehydro-3-deoxyphosphogluconate aldolase / (4S)-4-hydroxy-2-oxoglutarate aldolase: eda (BZ21_1330).

[Assimilatory sulfate reduction, sulfate => H2S (module M00176, complete in this genome)]
1) Sulfate <=> Adenylyl sulfate. ATP + Sulfate <=> Diphosphate + Adenylyl sulfate (R00529, EC 2.7.7.4). Catalysed by sulfate adenylyltransferase subunit 1: cysN (BZ21_4149); sulfate adenylyltransferase subunit 2: cysD (BZ21_4148).
2) Adenylyl sulfate <=> 3'-Phosphoadenylyl sulfate. ATP + Adenylyl sulfate <=> ADP + 3'-Phosphoadenylyl sulfate (R00509, EC 2.7.1.25). Catalysed by adenylylsulfate kinase: cysC (BZ21_4150).
3) 3'-Phosphoadenylyl sulfate <=> Sulfite. Thioredoxin + 3'-Phosphoadenylyl sulfate <=> Thioredoxin disulfide + Sulfite + Adenosine 3',5'-bisphosphate (R02021, EC 1.8.4.8). Catalysed by phosphoadenosine phosphosulfate reductase: cysH (BZ21_4144).
4) Sulfite <=> Hydrogen sulfide. Hydrogen sulfide + 3 NADP+ + 3 H2O <=> Sulfite + 3 NADPH + 3 H+ (R00858, EC 1.8.1.2). Catalysed by sulfite reductase (NADPH) flavoprotein alpha-component: BZ21_4142; sulfite reductase (NADPH) hemoprotein beta-component: cysI (BZ21_4143).

[Dissimilatory nitrate reduction, nitrate => ammonia (module M00530, complete in this genome)]
1) Nitrate => Nitrite. Nitrite + Acceptor + H2O <=> Nitrate + Reduced acceptor (R00798, EC 1.7.99.-). Catalysed by nitrate reductase (cytochrome): napA (BZ21_2065); nitrate reductase (cytochrome), electron transfer subunit: BZ21_2064. Alternatively: 2 Ferrocytochrome + Nitrate <=> 2 Ferricytochrome + Nitrite + H2O (R03071, EC 1.9.6.1). Catalysed by nitrate reductase (cytochrome): napA.
2) Nitrite <=> Ammonia. Ammonia + 3 NAD+ + 2 H2O <=> Nitrite + 3 NADH + 3 H+ (R00787, EC 1.7.1.15). Catalysed by nitrite reductase (NADH) large subunit: nirB (BZ21_3073); nitrite reductase (NADH) small subunit: nirD (BZ21_3074).

[Phosphate acetyltransferase-acetate kinase pathway, acetyl-CoA => acetate (module M00579, complete in this genome)]
1) Acetyl-CoA <=> Acetyl phosphate. Acetyl-CoA + Orthophosphate <=> CoA + Acetyl phosphate (R00230, EC 2.3.1.8). Catalysed by phosphate acetyltransferase: pta (BZ21_1893).
2) Acetyl phosphate <=> Acetate. ATP + Acetate <=> ADP + Acetyl phosphate (R00315, EC 2.7.2.1). Catalysed by acetate kinase: ackA (BZ21_1892).

[CAM (Crassulacean acid metabolism), dark (module M00168, complete in this genome)]
1) Phosphoenolpyruvate + CO2 <=> Oxaloacetate. Orthophosphate + Oxaloacetate <=> H2O + Phosphoenolpyruvate + CO2 (R00345, EC 4.1.1.31). Catalysed by phosphoenolpyruvate carboxylase: BZ21_3450.
2) Oxaloacetate <=> (S)-Malate. (S)-Malate + NAD+ <=> Oxaloacetate + NADH + H+ (R00342, EC 1.1.1.37). Catalysed by malate dehydrogenase: mdh (BZ21_3834).

[Reductive pentose phosphate cycle (Calvin cycle) (module M00165, partly present)]
1) CO2 + D-Ribulose 1,5-bisphosphate <=> 3-Phospho-D-glycerate. Reaction R00024. No gene is listed for this step.
2) 3-Phospho-D-glycerate <=> 3-Phospho-D-glyceroyl phosphate. ATP + 3-Phospho-D-glycerate <=> ADP + 3-Phospho-D-glyceroyl phosphate (R01512, EC 2.7.2.3). Catalysed by phosphoglycerate kinase: BZ21_2481.
3) 3-Phospho-D-glyceroyl phosphate <=> D-Glyceraldehyde 3-phosphate. D-Glyceraldehyde 3-phosphate + Orthophosphate + NAD+ <=> 3-Phospho-D-glyceroyl phosphate + NADH + H+ (R01061, EC 1.2.1.12). Catalysed by glyceraldehyde 3-phosphate dehydrogenase (phosphorylating): gap (BZ21_1363).
4) D-Glyceraldehyde 3-phosphate <=> Glycerone phosphate (R01015, EC 5.3.1.1). Catalysed by triosephosphate isomerase (TIM): tpiA (BZ21_3424).
5) D-Glyceraldehyde 3-phosphate + Glycerone phosphate <=> D-Fructose 1,6-bisphosphate. D-Fructose 1,6-bisphosphate <=> Glycerone phosphate + D-Glyceraldehyde 3-phosphate (R01068, EC 4.1.2.13). Catalysed by fructose-bisphosphate aldolase, class II: fbaA (BZ21_2480), BZ21_3140.
6) D-Fructose 1,6-bisphosphate <=> D-Fructose 6-phosphate. D-Fructose 1,6-bisphosphate + H2O <=> D-Fructose 6-phosphate + Orthophosphate (R00762, EC 3.1.3.11). Catalysed by fructose-1,6-bisphosphatase II: glpX (BZ21_3428); fructose-1,6-bisphosphatase I: BZ21_3830.
7) D-Fructose 6-phosphate + D-Glyceraldehyde 3-phosphate <=> D-Erythrose 4-phosphate + D-Xylulose 5-phosphate. Reaction R01067 (BZ21_19, BZ21_20, tkt), as in step 8 of module M00004.
8) D-Erythrose 4-phosphate + Glycerone phosphate <=> Sedoheptulose 1,7-bisphosphate. Sedoheptulose 1,7-bisphosphate <=> Glycerone phosphate + D-Erythrose 4-phosphate (R01829, EC 4.1.2.13). Catalysed by fructose-bisphosphate aldolase, class II: fbaA, BZ21_3140.
9) From the product of step 7: D-Erythrose 4-phosphate + D-Fructose 6-phosphate <=> Sedoheptulose 7-phosphate + D-Glyceraldehyde 3-phosphate. Reaction R08575 (tal), as in step 7 of module M00004.
10) From the product of step 8: Sedoheptulose 1,7-bisphosphate <=> Sedoheptulose 7-phosphate. Reaction R01845. No gene is listed for this step.
11) Sedoheptulose 7-phosphate + D-Glyceraldehyde 3-phosphate <=> D-Ribose 5-phosphate + D-Xylulose 5-phosphate. Reaction R01641 (BZ21_19, BZ21_20, tkt), as in step 6 of module M00004.
12) D-Ribose 5-phosphate <=> D-Ribulose 5-phosphate. Reaction R01056 (rpiA, rpiB), as in step 5 of module M00004.
13) From the product of step 11: D-Xylulose 5-phosphate <=> D-Ribulose 5-phosphate. Reaction R01529 (rpe), as in step 4 of module M00004.
14) D-Ribulose 5-phosphate <=> D-Ribulose 1,5-bisphosphate. ATP + D-Ribulose 5-phosphate <=> ADP + D-Ribulose 1,5-bisphosphate (R01523, EC 2.7.1.19). Catalysed by phosphoribulokinase: BZ21_3058.

[Reductive citrate cycle (Arnon-Buchanan cycle) (module M00173, partly present)]
1) Acetyl-CoA <=> Pyruvate. 2 Reduced ferredoxin + Acetyl-CoA + CO2 + 2 H+ <=> 2 Oxidized ferredoxin + Pyruvate + CoA (R01196, EC 1.2.7.1). Catalysed by pyruvate-ferredoxin/flavodoxin oxidoreductase: nifJ (BZ21_1533). Alternatively: Pyruvate + CoA + Oxidized flavodoxin <=> Acetyl-CoA + CO2 + Reduced flavodoxin (R10866, EC 1.2.8.1). Catalysed by pyruvate-ferredoxin/flavodoxin oxidoreductase: nifJ.
2) Pyruvate <=> Phosphoenolpyruvate. ATP + Pyruvate + H2O <=> AMP + Phosphoenolpyruvate + Orthophosphate (R00199, EC 2.7.9.2). Catalysed by pyruvate, water dikinase: ppsA (BZ21_1606).
3) Phosphoenolpyruvate <=> Oxaloacetate. Reaction R00345 (BZ21_3450), as in step 1 of module M00168.
4) Oxaloacetate <=> (S)-Malate. Reaction R00342 (mdh), as in step 2 of module M00168.
5) (S)-Malate <=> Fumarate. (S)-Malate <=> Fumarate + H2O (R01082, EC 4.2.1.2). Catalysed by fumarate hydratase, class I: fumA (BZ21_4179); fumarate hydratase, class II: fumC (BZ21_1468).
6) Fumarate <=> Succinate. Quinone + Succinate <=> Hydroquinone + Fumarate (R02164, EC 1.3.5.1). Catalysed by succinate dehydrogenase flavoprotein subunit: sdhA (BZ21_398); succinate dehydrogenase iron-sulfur subunit: sdhB (BZ21_399); succinate dehydrogenase cytochrome b subunit: sdhC (BZ21_396); succinate dehydrogenase membrane anchor subunit: sdhD (BZ21_397); succinate dehydrogenase flavoprotein subunit: frdA (BZ21_3783); succinate dehydrogenase iron-sulfur subunit: frdB (BZ21_3782); succinate dehydrogenase subunit C: frdC (BZ21_3781); succinate dehydrogenase subunit D: frdD (BZ21_3780).
7) Succinate <=> Succinyl-CoA. ATP + Succinate + CoA <=> ADP + Orthophosphate + Succinyl-CoA (R00405, EC 6.2.1.5). Catalysed by succinyl-CoA synthetase alpha subunit: sucD (BZ21_403); succinyl-CoA synthetase beta subunit: sucC (BZ21_402).
8) Succinyl-CoA <=> 2-Oxoglutarate. Reaction R01197. No gene is listed for this step.
9) 2-Oxoglutarate <=> Isocitrate. Isocitrate + NADP+ <=> 2-Oxoglutarate + CO2 + NADPH + H+ (R00267, EC 1.1.1.42). Catalysed by isocitrate dehydrogenase: icd (BZ21_1719).
10) Isocitrate <=> cis-Aconitate. Isocitrate <=> cis-Aconitate + H2O (R01900, EC 4.2.1.3). Catalysed by aconitate hydratase 2 / 2-methylisocitrate dehydratase: acnB (BZ21_4100); aconitate hydratase A / 2-methylisocitrate dehydratase: acnA (BZ21_1423).
11) cis-Aconitate <=> Citrate. Citrate <=> cis-Aconitate + H2O (R01325, EC 4.2.1.3). Catalysed by aconitate hydratase 2 / 2-methylisocitrate dehydratase: acnB; aconitate hydratase A / 2-methylisocitrate dehydratase: acnA.
12) Citrate <=> (3S)-Citryl-CoA. Reaction R01322. No gene is listed for this step.
13) (3S)-Citryl-CoA <=> Oxaloacetate + Acetyl-CoA. Reaction R00354. No gene is listed for this step.

[Ascorbate degradation, ascorbate => D-xylulose-5P (module M00550, partly present)]
1) Ascorbate <=> L-Ascorbate 6-phosphate. Protein N(pi)-phospho-L-histidine + Ascorbate <=> Protein histidine + L-Ascorbate 6-phosphate (R07671, EC 2.7.1.194). Catalysed by ascorbate PTS system EIIA or EIIAB component: ptsN1 (BZ21_1895); ascorbate PTS system EIIB component: BZ21_1896; ascorbate PTS system EIIC component: BZ21_1897.
2) L-Ascorbate 6-phosphate <=> 3-Dehydro-L-gulonate 6-phosphate. Reaction R07677. No gene is listed for this step.
3) 3-Dehydro-L-gulonate 6-phosphate <=> L-Xylulose 5-phosphate. Reaction R07125. No gene is listed for this step.
4) L-Xylulose 5-phosphate <=> L-Ribulose 5-phosphate. L-Ribulose 5-phosphate <=> L-Xylulose 5-phosphate (R03244, EC 5.1.3.22). Catalysed by L-ribulose-5-phosphate 3-epimerase: BZ21_1.
5) L-Ribulose 5-phosphate <=> D-Xylulose 5-phosphate (R05850, EC 5.1.3.4). Catalysed by L-ribulose-5-phosphate 4-epimerase: araD (BZ21_1432), araD (BZ21_7).

[Further reactions]
- Acetyl-CoA <=> Malonyl-CoA. ATP + Acetyl-CoA + HCO3- <=> ADP + Orthophosphate + Malonyl-CoA (R00742, EC 6.4.1.2). Catalysed by acetyl-CoA carboxylase, biotin carboxylase subunit: accC (BZ21_2899); acetyl-CoA carboxylase carboxyl transferase subunit alpha: accA (BZ21_2300); acetyl-CoA carboxylase carboxyl transferase subunit beta: accD (BZ21_1912); acetyl-CoA carboxylase biotin carboxyl carrier protein: accB (BZ21_2898).
- 3-Hydroxypropionyl-CoA <=> Propenoyl-CoA. 3-Hydroxypropionyl-CoA <=> Propenoyl-CoA + H2O (R03045, EC 4.2.1.17). Catalysed by 3-hydroxyacyl-CoA dehydrogenase / enoyl-CoA hydratase / 3-hydroxybutyryl-CoA epimerase: fadJ (BZ21_1932); 3-hydroxyacyl-CoA dehydrogenase / enoyl-CoA hydratase / 3-hydroxybutyryl-CoA epimerase / enoyl-CoA isomerase: fadB (BZ21_3624).
- Propenoyl-CoA <=> Propanoyl-CoA. Propanoyl-CoA + NADP+ <=> Propenoyl-CoA + NADPH + H+ (R00919, EC 1.3.1.-). Catalysed by acrylyl-CoA reductase (NADPH): BZ21_2894.
- Crotonoyl-CoA <=> (S)-3-Hydroxybutanoyl-CoA. (S)-3-Hydroxybutanoyl-CoA <=> Crotonoyl-CoA + H2O (R03026, EC 4.2.1.17). Catalysed by 3-hydroxyacyl-CoA dehydrogenase / enoyl-CoA hydratase / 3-hydroxybutyryl-CoA epimerase: fadJ; 3-hydroxyacyl-CoA dehydrogenase / enoyl-CoA hydratase / 3-hydroxybutyryl-CoA epimerase / enoyl-CoA isomerase: fadB.
- (S)-3-Hydroxybutanoyl-CoA <=> Acetoacetyl-CoA. (S)-3-Hydroxybutanoyl-CoA + NAD+ <=> Acetoacetyl-CoA + NADH + H+ (R01975, EC 1.1.1.35). Catalysed by 3-hydroxyacyl-CoA dehydrogenase / enoyl-CoA hydratase / 3-hydroxybutyryl-CoA epimerase: fadJ; 3-hydroxyacyl-CoA dehydrogenase / enoyl-CoA hydratase / 3-hydroxybutyryl-CoA epimerase / enoyl-CoA isomerase: fadB.
- Acetoacetyl-CoA <=> Acetyl-CoA. 2 Acetyl-CoA <=> CoA + Acetoacetyl-CoA (R00238, EC 2.3.1.16). Catalysed by acetyl-CoA acyltransferase: fadI (BZ21_1933), fadA (BZ21_3623).
- 2-Hydroxymuconate <=> gamma-Oxalocrotonate (R03966, EC 5.3.2.6). Catalysed by 4-oxalocrotonate tautomerase: dmpI (BZ21_3182).
- Acetaldehyde <=> Acetyl-CoA. Acetaldehyde + CoA + NAD+ <=> Acetyl-CoA + NADH + H+ (R00228, EC 1.2.1.10). Catalysed by acetaldehyde dehydrogenase / alcohol dehydrogenase: adhE (BZ21_1384).
- 2-Hydroxy-5-methyl-cis,cis-muconate <=> 2-Oxo-5-methyl-cis-muconate (R05389, EC 5.3.2.6). Catalysed by 4-oxalocrotonate tautomerase: dmpI.
- Oxaloacetate + Acetyl-CoA <=> Citrate. Citrate + CoA <=> Acetyl-CoA + H2O + Oxaloacetate (R00351, EC 2.3.3.1). Catalysed by citrate synthase: gltA (BZ21_395).
- Isocitrate <=> Oxalosuccinate. Isocitrate + NADP+ <=> Oxalosuccinate + NADPH + H+ (R01899, EC 1.1.1.42). Catalysed by isocitrate dehydrogenase: icd.
- Oxalosuccinate <=> 2-Oxoglutarate. Oxalosuccinate <=> 2-Oxoglutarate + CO2 (R00268, EC 1.1.1.42). Catalysed by isocitrate dehydrogenase: icd.
- 2-Oxoglutarate <=> L-Glutamate. L-Glutamate + NADP+ + H2O <=> 2-Oxoglutarate + Ammonia + NADPH + H+ (R00248, EC 1.4.1.13, 1.4.1.4). Catalysed by glutamate dehydrogenase (NADP+): gdhA (BZ21_3165); glutamate synthase (NADPH) large chain: BZ21_2828; glutamate synthase (NADPH) small chain: BZ21_2829.
- 5-Oxopentanoate <=> Glutarate. 5-Oxopentanoate + NAD+ + H2O <=> Glutarate + NADH + H+ (R02401, EC 1.2.1.20). Catalysed by succinate-semialdehyde dehydrogenase / glutarate-semialdehyde dehydrogenase: BZ21_2872, gabD (BZ21_596).
- L-Lysine <=> D-Lysine (R00460, EC 5.1.1.10). Catalysed by amino-acid racemase: BZ21_1921; amino-acid racemase: alr (BZ21_1681).
- 2-Oxoadipate <=> (R)-2-Hydroxyglutarate. 2-Oxoadipate + Oxygen <=> (R)-2-Hydroxyglutarate + CO2 (R13011, EC 1.13.11.93). Catalysed by 2-oxoadipate dioxygenase/decarboxylase: BZ21_700.
- (R)-2-Hydroxyglutarate <=> 2-Oxoglutarate (R13036, EC 1.1.-.-). Catalysed by (R)-2-hydroxyglutarate dehydrogenase: BZ21_1604.
- Glycine <=> L-Serine. 5,10-Methylenetetrahydrofolate + Glycine + H2O <=> Tetrahydrofolate + L-Serine (R00945, EC 2.1.2.1). Catalysed by glycine hydroxymethyltransferase: BZ21_2170.
- Hydroxypyruvate <=> D-Glycerate. D-Glycerate + NAD+ <=> Hydroxypyruvate + NADH + H+ (R01388, EC 1.1.1.81). Catalysed by glyoxylate/hydroxypyruvate/2-ketogluconate reductase: BZ21_3267.
- D-Glycerate <=> 2-Phospho-D-glycerate. D-Glycerate + ATP <=> 2-Phospho-D-glycerate + ADP (R08572, EC 2.7.1.165). Catalysed by glycerate 2-kinase: BZ21_3173.
- 2-Phospho-D-glycerate <=> Phosphoenolpyruvate. 2-Phospho-D-glycerate <=> Phosphoenolpyruvate + H2O (R00658, EC 4.2.1.11). Catalysed by enolase 1/2/3: eno (BZ21_4138).
- 5-Carboxy-2-pentenoyl-CoA <=> (3S)-3-Hydroxyadipyl-CoA. 5-Carboxy-2-pentenoyl-CoA + H2O <=> (3S)-3-Hydroxyadipyl-CoA (R06942, EC 4.2.1.17). Catalysed by 3-hydroxyacyl-CoA dehydrogenase / enoyl-CoA hydratase / 3-hydroxybutyryl-CoA epimerase: fadJ; 3-hydroxyacyl-CoA dehydrogenase / enoyl-CoA hydratase / 3-hydroxybutyryl-CoA epimerase / enoyl-CoA isomerase: fadB.
- (3S)-3-Hydroxyadipyl-CoA <=> 3-Oxoadipyl-CoA. (3S)-3-Hydroxyadipyl-CoA + NAD+ <=> 3-Oxoadipyl-CoA + NADH + H+ (R06941, EC 1.1.1.35). Catalysed by 3-hydroxyacyl-CoA dehydrogenase / enoyl-CoA hydratase / 3-hydroxybutyryl-CoA epimerase: fadJ; 3-hydroxyacyl-CoA dehydrogenase / enoyl-CoA hydratase / 3-hydroxybutyryl-CoA epimerase / enoyl-CoA isomerase: fadB.
- 3-Oxoadipyl-CoA <=> Succinyl-CoA. Succinyl-CoA + Acetyl-CoA <=> CoA + 3-Oxoadipyl-CoA (R00829, EC 2.3.1.16). Catalysed by acetyl-CoA acyltransferase: fadI, fadA.
- Acetate <=> Acetyl-CoA. ATP + Acetate + CoA <=> AMP + Diphosphate + Acetyl-CoA (R00235, EC 6.2.1.1). Catalysed by acetyl-CoA synthetase: acs (BZ21_3680).
- CO2 <=> Formate. CO2 + Hydrogen <=> Formate (R12754, EC 1.17.98.5). Catalysed by formate dehydrogenase (hydrogenase) / hydrogen-dependent carbon dioxide reductase: BZ21_3768.
- 10-Formyltetrahydrofolate <=> 5,10-Methenyltetrahydrofolate. 5,10-Methenyltetrahydrofolate + H2O <=> 10-Formyltetrahydrofolate + H+ (R01655, EC 3.5.4.9). Catalysed by methylenetetrahydrofolate dehydrogenase (NADP+) / methenyltetrahydrofolate cyclohydrolase: folD (BZ21_283).
- 5,10-Methenyltetrahydrofolate <=> 5,10-Methylenetetrahydrofolate. 5,10-Methylenetetrahydrofolate + NADP+ <=> 5,10-Methenyltetrahydrofolate + NADPH (R01220, EC 1.5.1.5). Catalysed by methylenetetrahydrofolate dehydrogenase (NADP+) / methenyltetrahydrofolate cyclohydrolase: folD.
- 5,10-Methylenetetrahydrofolate <=> 5-Methyltetrahydrofolate. 5-Methyltetrahydrofolate + NAD+ <=> 5,10-Methylenetetrahydrofolate + NADH + H+ (R07168, EC 1.5.1.54). Catalysed by methylenetetrahydrofolate reductase (NADH): metF (BZ21_3449), BZ21_3717.
- L-Lysine <=> Cadaverine. L-Lysine <=> Cadaverine + CO2 (R00462, EC 4.1.1.18). Catalysed by lysine decarboxylase: BZ21_879.
- (2R)-3-Sulfolactate <=> 3-Sulfopyruvate. (2R)-3-Sulfolactate + NAD+ <=> 3-Sulfopyruvate + NADH + H+ (R07136, EC 1.1.1.37). Catalysed by malate dehydrogenase: mdh.
- L-Aspartate <=> 4-Phospho-L-aspartate. ATP + L-Aspartate <=> ADP + 4-Phospho-L-aspartate (R00480, EC 2.7.2.4). Catalysed by aspartate kinase: BZ21_2972; bifunctional aspartokinase / homoserine dehydrogenase 1: BZ21_3984; bifunctional aspartokinase / homoserine dehydrogenase 2: BZ21_3448.
- 4-Phospho-L-aspartate <=> L-Aspartate 4-semialdehyde. L-Aspartate 4-semialdehyde + Orthophosphate + NADP+ <=> 4-Phospho-L-aspartate + NADPH + H+ (R02291, EC 1.2.1.11). Catalysed by aspartate-semialdehyde dehydrogenase: asd (BZ21_3127).
- 3-Oxopropanoate <=> Acetyl-CoA. 3-Oxopropanoate + CoA + NAD+ <=> Acetyl-CoA + CO2 + NADH + H+ (R00705, EC 1.2.1.18, 1.2.1.27). Catalysed by malonate-semialdehyde dehydrogenase (acetylating) / methylmalonate-semialdehyde dehydrogenase: mmsA (BZ21_321).
- 3-Oxopropanoate <=> Acetyl-CoA. 3-Oxopropanoate + CoA + NADP+ <=> Acetyl-CoA + CO2 + NADPH + H+ (R00706, EC 1.2.1.18). Catalysed by malonate-semialdehyde dehydrogenase (acetylating) / methylmalonate-semialdehyde dehydrogenase: mmsA.
- D-Fructose 6-phosphate <=> D-Fructose 1,6-bisphosphate. ATP + D-Fructose 6-phosphate <=> ADP + D-Fructose 1,6-bisphosphate (R00756, EC 2.7.1.11). Catalysed by 6-phosphofructokinase 1: pfkA (BZ21_3416).
- 6-Phospho-D-gluconate <=> 2-Dehydro-3-deoxy-6-phospho-D-gluconate. 6-Phospho-D-gluconate <=> 2-Dehydro-3-deoxy-6-phospho-D-gluconate + H2O (R02036, EC 4.2.1.12). Catalysed by phosphogluconate dehydratase: edd (BZ21_1861).
- Oxaloacetate <=> Phosphoenolpyruvate. ATP + Oxaloacetate <=> ADP + Phosphoenolpyruvate + CO2 (R00341, EC 4.1.1.49). Catalysed by phosphoenolpyruvate carboxykinase (ATP): pckA (BZ21_3096).
- (S)-Malate <=> Pyruvate + CO2. (S)-Malate + NADP+ <=> Pyruvate + CO2 + NADPH + H+ (R00216, EC 1.1.1.40). Catalysed by malate dehydrogenase (oxaloacetate-decarboxylating)(NADP+): BZ21_2061.
- (Z)-But-2-ene-1,2,3-tricarboxylate <=> (2S,3R)-3-Hydroxybutane-1,2,3-tricarboxylate. (2S,3R)-3-Hydroxybutane-1,2,3-tricarboxylate <=> (Z)-But-2-ene-1,2,3-tricarboxylate + H2O (R04425, EC 4.2.1.99). Catalysed by aconitate hydratase 2 / 2-methylisocitrate dehydratase: acnB; aconitate hydratase A / 2-methylisocitrate dehydratase: acnA.
- Acetaldehyde <=> Acetate. Acetaldehyde + NADP+ + H2O <=> Acetate + NADPH + H+ (R00711, EC 1.2.1.-). Catalysed by aldehyde dehydrogenase: BZ21_1478.
- Glycolate <=> Glyoxylate. Glycolate + NADP+ <=> Glyoxylate + NADPH + H+ (R00465, EC 1.1.1.79). Catalysed by glyoxylate/hydroxypyruvate/2-ketogluconate reductase: BZ21_3267.
- (S)-Malate <=> Glyoxylate. (S)-Malate + CoA <=> Acetyl-CoA + H2O + Glyoxylate (R00472, EC 2.3.3.9). Catalysed by malate synthase: aceB (BZ21_2979).
- Pyruvate <=> Phosphoenolpyruvate. ATP + Pyruvate <=> ADP + Phosphoenolpyruvate (R00200, EC 2.7.1.40). Catalysed by pyruvate kinase: pyk (BZ21_1326), pyk (BZ21_1594).
- Pyruvate <=> Acetyl-CoA. Pyruvate + CoA + NAD+ <=> Acetyl-CoA + CO2 + NADH + H+ (R00209, EC 1.2.1.104). Catalysed by pyruvate dehydrogenase E1 component: aceE (BZ21_4097); dihydrolipoyl dehydrogenase: BZ21_3460, lpdA (BZ21_4099); pyruvate dehydrogenase E2 component (dihydrolipoyllysine-residue acetyltransferase): aceF (BZ21_4098).
- Pyruvate <=> Acetyl-CoA. Acetyl-CoA + Formate <=> CoA + Pyruvate (R00212, EC 2.3.1.54). Catalysed by formate C-acetyltransferase: pflB (BZ21_685).
- Pyruvate + Succinate semialdehyde <=> 2,4-Dihydroxyhept-2-enedioate. Succinate semialdehyde + Pyruvate <=> 2,4-Dihydroxyhept-2-enedioate (R01647, EC 4.1.2.52). Catalysed by 4-hydroxy-2-oxoheptanedioate aldolase: hpaI (BZ21_993).
- Succinate semialdehyde <=> Succinate. Succinate semialdehyde + NAD+ + H2O <=> Succinate + NADH + H+ (R00713, EC 1.2.1.16). Catalysed by succinate-semialdehyde dehydrogenase / glutarate-semialdehyde dehydrogenase: BZ21_2872, gabD.
- Succinate semialdehyde <=> Succinate. Succinate semialdehyde + NADP+ + H2O <=> Succinate + NADPH + H+ (R00714, EC 1.2.1.16, 1.2.1.79). Catalysed by succinate-semialdehyde dehydrogenase / glutarate-semialdehyde dehydrogenase: BZ21_2872, gabD.
- L-Glutamate <=> L-Glutamine. 2 L-Glutamate + NADP+ <=> L-Glutamine + 2-Oxoglutarate + NADPH + H+ (R00114, EC 1.4.1.13). Catalysed by glutamate synthase (NADPH) large chain: BZ21_2828; glutamate synthase (NADPH) small chain: BZ21_2829.
- 2-Oxoglutarate <=> Succinyl-CoA. 2-Oxoglutarate + CoA + NAD+ <=> Succinyl-CoA + CO2 + NADH + H+ (R08549, EC 1.2.1.105). Catalysed by 2-oxoglutarate dehydrogenase E1 component: sucA (BZ21_400); dihydrolipoyl dehydrogenase: BZ21_3460, lpdA; 2-oxoglutarate dehydrogenase E2 component (dihydrolipoamide succinyltransferase): sucB (BZ21_401).
- 4-Aminobutanoate <=> Succinate semialdehyde. 4-Aminobutanoate + 2-Oxoglutarate <=> Succinate semialdehyde + L-Glutamate (R01648, EC 2.6.1.19). Catalysed by 4-aminobutyrate aminotransferase: gabT (BZ21_2114).
- L-Glutamate <=> L-Glutamyl-tRNA(Glu). tRNA(Glu) + L-Glutamate + ATP <=> L-Glutamyl-tRNA(Glu) + Diphosphate + AMP (R05578, EC 6.1.1.17). Catalysed by glutamyl-tRNA synthetase: gltX (BZ21_2009).
- L-Glutamyl-tRNA(Glu) <=> (S)-4-Amino-5-oxopentanoate. L-Glutamyl-tRNA(Glu) + NADPH + H+ <=> (S)-4-Amino-5-oxopentanoate + tRNA(Glu) + NADP+ (R04109, EC 1.2.1.70). Catalysed by glutamyl-tRNA reductase: hemA (BZ21_1282).
- (S)-4-Amino-5-oxopentanoate <=> 5-Aminolevulinate. 5-Aminolevulinate <=> (S)-4-Amino-5-oxopentanoate (R02272, EC 5.4.3.8). Catalysed by glutamate-1-semialdehyde 2,1-aminomutase: hemL (BZ21_4126).
- 5-Aminolevulinate <=> Porphobilinogen. 2 5-Aminolevulinate <=> Porphobilinogen + 2 H2O (R00036, EC 4.2.1.24). Catalysed by porphobilinogen synthase: BZ21_3619.
- Porphobilinogen <=> Hydroxymethylbilane. 4 Porphobilinogen + H2O <=> Hydroxymethylbilane + 4 Ammonia (R00084, EC 2.5.1.61). Catalysed by hydroxymethylbilane synthase: hemC (BZ21_3540).
- Hydroxymethylbilane <=> Uroporphyrinogen III. Hydroxymethylbilane <=> Uroporphyrinogen III + H2O (R03165, EC 4.2.1.75). Catalysed by uroporphyrinogen-III synthase: BZ21_3539.
- Uroporphyrinogen III <=> Precorrin 2. 2 S-Adenosyl-L-methionine + Uroporphyrinogen III <=> 2 S-Adenosyl-L-homocysteine + Precorrin 2 (R03194, EC 2.1.1.107). Catalysed by uroporphyrin-III C-methyltransferase / precorrin-2 dehydrogenase / sirohydrochlorin ferrochelatase: cysG (BZ21_3076), cobA (BZ21_4147); uroporphyrin-III C-methyltransferase: BZ21_3538.
